A KEGG organism pathway
Organism: Actinobacillus pleuropneumoniae AP76 (serotype 7) (Prokaryotes > Bacteria > other Gammaproteobacteria > Actinobacillus)
Derived from the reference map by orthology, which does not show that the pathway is active here.

[Reaction sequence 1 (genes listed for only part of it)]
1) GTP => 2,5-Diamino-6-(5-phospho-D-ribosylamino)pyrimidin-4(3H)-one. GTP + 4 H2O <=> Formate + 2,5-Diamino-6-(5-phospho-D-ribosylamino)pyrimidin-4(3H)-one + 2 Orthophosphate (R00425, EC 3.5.4.25). Catalysed by 3,4-dihydroxy 2-butanone 4-phosphate synthase / GTP cyclohydrolase II: ribA (APP7_0408).
2) 2,5-Diamino-6-(5-phospho-D-ribosylamino)pyrimidin-4(3H)-one => 5-Amino-6-(5'-phosphoribosylamino)uracil. 2,5-Diamino-6-(5-phospho-D-ribosylamino)pyrimidin-4(3H)-one + H2O <=> 5-Amino-6-(5'-phosphoribosylamino)uracil + Ammonia (R03459, EC 3.5.4.26). Catalysed by diaminohydroxyphosphoribosylaminopyrimidine deaminase / 5-amino-6-(5-phosphoribosylamino)uracil reductase: ribD (APP7_0406).
3) 5-Amino-6-(5'-phosphoribosylamino)uracil => 5-Amino-6-(5'-phospho-D-ribitylamino)uracil. 5-Amino-6-(5'-phospho-D-ribitylamino)uracil + NADP+ <=> 5-Amino-6-(5'-phosphoribosylamino)uracil + NADPH + H+ (R03458, EC 1.1.1.193). Catalysed by diaminohydroxyphosphoribosylaminopyrimidine deaminase / 5-amino-6-(5-phosphoribosylamino)uracil reductase: ribD.
4) 5-Amino-6-(5'-phospho-D-ribitylamino)uracil => 5-Amino-6-(1-D-ribitylamino)uracil. Reaction R07280. No gene is listed for this step.
5) New starting compound: D-Ribulose 5-phosphate => L-3,4-Dihydroxybutan-2-one 4-phosphate. D-Ribulose 5-phosphate <=> L-3,4-Dihydroxybutan-2-one 4-phosphate + Formate (R07281, EC 4.1.99.12). Catalysed by 3,4-dihydroxy 2-butanone 4-phosphate synthase / GTP cyclohydrolase II: ribA.
6) 5-Amino-6-(1-D-ribitylamino)uracil + L-3,4-Dihydroxybutan-2-one 4-phosphate => 6,7-Dimethyl-8-(D-ribityl)lumazine. 5-Amino-6-(1-D-ribitylamino)uracil + L-3,4-Dihydroxybutan-2-one 4-phosphate <=> 6,7-Dimethyl-8-(D-ribityl)lumazine + 2 H2O + Orthophosphate (R04457, EC 2.5.1.78). Catalysed by 6,7-dimethyl-8-ribityllumazine synthase: ribH (APP7_0409).
7) 6,7-Dimethyl-8-(D-ribityl)lumazine => Riboflavin. 2 6,7-Dimethyl-8-(D-ribityl)lumazine <=> Riboflavin + 5-Amino-6-(1-D-ribitylamino)uracil (R00066, EC 2.5.1.9). Catalysed by riboflavin synthase: ribE (APP7_0407).
8) Riboflavin => FMN. ATP + Riboflavin <=> ADP + FMN (R00549, EC 2.7.1.26). Catalysed by riboflavin kinase / FMN adenylyltransferase: ribF (APP7_0045).
9) FMN => FAD. ATP + FMN <=> Diphosphate + FAD (R00161, EC 2.7.7.2). Catalysed by riboflavin kinase / FMN adenylyltransferase: ribF.

[Further reactions]
  FMN => Reduced FMN. Reduced FMN + NAD+ <=> FMN + NADH + H+ (R05705, EC 1.5.1.36). Catalysed by flavin reductase (NADH): hpaC (APP7_1401).
  Dimethylallyl phosphate + Reduced FMN => Prenylated FMNH2. Dimethylallyl phosphate + Reduced FMN <=> Prenylated FMNH2 + Orthophosphate (R11225, EC 2.5.1.129). Catalysed by flavin prenyltransferase: ubiX (APP7_0775).
  Riboflavin => Reduced riboflavin. Reduced riboflavin + NAD+ <=> Riboflavin + NADH + H+ (R09750, EC 1.5.1.36). Catalysed by flavin reductase (NADH): hpaC.
  FAD => FADH2. FADH2 + NAD+ <=> FAD + NADH + H+ (R09748, EC 1.5.1.36). Catalysed by flavin reductase (NADH): hpaC.
  Dimethylallyl diphosphate => Dimethylallyl phosphate. Dimethylallyl diphosphate + H2O <=> Dimethylallyl phosphate + Orthophosphate (R12896, EC 3.6.1.-). Catalysed by ADP-ribose diphosphatase: APP7_2031; phosphatase NudJ: mutT (APP7_0333).

This pathway is Riboflavin metabolism - Actinobacillus pleuropneumoniae AP76 (serotype 7).
KEGG pathway apa00740
Class: Metabolism > Metabolism of cofactors and vitamins
